One subsystem of Lactobacillus bombicola strain R-53102 (Tjmoutinho/Lactobacillus), a genome-scale metabolic model of Lactobacillus bombicola: 6 reactions and 3 genes.
The model file names no subsystems; reactions are grouped by the subsystem or pathway that their identifiers have in BiGG, VMH, KEGG or MetaCyc, so a group may be only a fragment of its pathway.

1. ATP:pantothenate 4'-phosphotransferase, EC 2.7.1.33
   ATP + PAN ⇌ ADP + H+ + 4-phosphopantothenate  (cytosol)
   Genes: 1505723_._3_._peg_._1614 or 1505723_._3_._peg_._1614

2. ATP:pantothenate 4'-phosphotransferase, EC 2.7.1.33
   ATP + N-Pantothenoylcysteine ⇌ ADP + H+ + (R)-4'-Phosphopantothenoyl-L-cysteine  (cytosol)
   Genes: 1505723_._3_._peg_._1614

3. ATP:pantothenate 4'-phosphotransferase, EC 2.7.1.33, 2.7.1.34
   ATP + Pantetheine ⇌ ADP + H+ + Phosphopantetheine  (cytosol)
   Genes: 1505723_._3_._peg_._1614

4. ATP:pantetheine-4'-phosphate adenylyltransferase, EC 2.7.7.3
   ATP + Phosphopantetheine ⇌ PPi + Dephospho-CoA  (cytosol)
   Genes: 1505723_._3_._peg_._225

5. ATP:dephospho-CoA 3'-phosphotransferase, EC 2.7.1.24
   ATP + Dephospho-CoA → ADP + CoA + H+  (cytosol)
   Genes: 1505723_._3_._peg_._1497

6. [Acyl-carrier-protein] 4'-pantetheine-phosphohydrolase, EC 3.1.4.14
   2 H+ + Phosphopantetheine + apo-ACP → H2O + ACP  (cytosol)

Subsystem: Pantothenate and CoA biosynthesis